AGORA2 Escherichia coli EC1738: Methane metabolism
Organism: Escherichia coli EC1738
5 reactions and 6 genes.

1. 6-phospho-3-hexuloisomerase, EC 5.3.1.27
   D-arabino-6-Phospho-hex-3-ulose <=> D-Fructose 6-phosphate  (cytosol)
   Genes: ECEC1738_RS03865 or WP_001149589.1
   MetaNetX MNXR85335

2. alpha,beta-Dihydroxyethyl-TPP:formaldehyde glycolaldehydetransferase
   alpha,beta-Dihydroxyethyl-ThDP + formaldehyde <=> glycerone + proton + Thiamine diphosphate  (cytosol)
   Genes: WP_000006821.1

3. D-Xylulose-5-phosphate:formaldehyde glycolaldehydetransferase
   formaldehyde + D-xylulose 5-phosphate(2-) <=> glycerone + Glyceraldehyde 3-phosphate  (cytosol)
   Genes: WP_000006821.1

4. formaldehyde dehydrogenase, EC 1.1.1, 1.1.1.284
   hydroxymethylglutathione + Nicotinamide adenine dinucleotide <=> S-formylglutathionate(1-) + proton + Nicotinamide adenine dinucleotide - reduced  (cytosol)
   Genes: ECEC1738_RS21925 or WP_000842102.1
   MetaNetX MNXR2062

5. S-(hydroxymethyl)glutathione:NADP+ oxidoreductase, EC 1.1.1.284
   S-(hydroxymethyl)glutathione(1-) + Nicotinamide adenine dinucleotide phosphate <=> S-formylglutathionate(1-) + proton + Nicotinamide adenine dinucleotide phosphate - reduced  (cytosol)
   Genes: WP_000646142.1 or (WP_000842102.1 or ECEC1738_RS21925)
   MetaNetX MNXR8605